Phosphatidylcholine Biosynthesis PC(20:5(5Z,8Z,11Z,14Z,17Z)/20:0) (SMP0014778, PW015649)

Organism: Homo sapiens
Category: Metabolic

Description
Phosphatidylcholines (PC) are a class of phospholipids that incorporate a phosphocholine headgroup into a diacylglycerol backbone. They are the most abundant phospholipid in eukaryotic cell membranes and has both structural and signalling roles. In eukaryotes, there exist two phosphatidylcholine biosynthesis pathways: the Kennedy pathway and the methylation pathway. The Kennedy pathway begins with the direct phosphorylation of free choline into phosphocholine followed by conversion into CDP-choline and subsequently phosphatidylcholine. It is the major synthesis route in animals. The methylation pathway involves the 3 successive methylations of phosphatidylethanolamine to form phosphatidylcholine. The first reaction of the Kennedy pathway involves the cytosol-localized enzyme choline/ethanolamine kinase catalyzing the conversion of choline into phosphocholine. Second, choline-phosphate cytidylyltransferase, localized to the endoplasmic reticulum membrane, catalyzes the conversion of phosphocholine to CDP-choline. Last, choline/ethanolaminephosphotransferase catalyzes phosphatidylcholine biosynthesis from CDP-choline. It requires either magnesium or manganese ions as cofactors. A parallel Kennedy pathway forms phosphatidylethanolamine from ethanolamine - the only difference being a different enzyme, ethanolamine-phosphate cytidylyltransferase, catalyzing the second step. Phosphatidylethanolamine is also synthesized from phosphatidylserine in the mitochondrial membrane by phosphatidylserine decarboxylase. Phosphatidylethanolamine funnels into the methylation pathway in which phosphatidylethanolamine N-methyltransferase (PEMT) then catalyzes three sequential N-methylation steps to convert phosphatidylethanolamine to phosphatidylcholine. PEMT uses S-adenosyl-L-methionine as a methyl donor.

Reactions and transport
1. PS(20:5(5Z,8Z,11Z,14Z,17Z)/20:0) => PE(20:5(5Z,8Z,11Z,14Z,17Z)/20:0) + Carbon dioxide; enzyme: Phosphatidylserine decarboxylase proenzyme (PISD)
2. PE(20:5(5Z,8Z,11Z,14Z,17Z)/20:0) + S-Adenosylmethionine => S-Adenosylhomocysteine + PE-NMe(20:5(5Z,8Z,11Z,14Z,17Z)/20:0); enzyme: Phosphatidylethanolamine N-methyltransferase (PEMT)
3. PE-NMe(20:5(5Z,8Z,11Z,14Z,17Z)/20:0) + S-Adenosylmethionine => S-Adenosylhomocysteine + PE-NMe2(20:5(5Z,8Z,11Z,14Z,17Z)/20:0); enzyme: Phosphatidylethanolamine N-methyltransferase (PEMT); EC 2.1.1.71
4. PE-NMe2(20:5(5Z,8Z,11Z,14Z,17Z)/20:0) + S-Adenosylmethionine => S-Adenosylhomocysteine + PC(20:5(5Z,8Z,11Z,14Z,17Z)/20:0); enzyme: Phosphatidylethanolamine N-methyltransferase (PEMT); EC 2.1.1.71
5. Ethanolamine + Adenosine triphosphate => Adenosine diphosphate + Hydrogen Ion + O-Phosphoethanolamine; enzyme: Choline kinase alpha (CHKA); EC 2.7.1.82
6. Cytidine triphosphate + O-Phosphoethanolamine => CDP-Ethanolamine + Pyrophosphate; enzyme: Ethanolamine-phosphate cytidylyltransferase (PCYT2); EC 2.7.7.14
7. CDP-Ethanolamine + DG(20:5(5Z,8Z,11Z,14Z,17Z)/20:0/0:0) => Cytidine monophosphate + PE(20:5(5Z,8Z,11Z,14Z,17Z)/20:0); enzyme: Choline/ethanolaminephosphotransferase 1 (CEPT1)
8. Choline + Adenosine triphosphate => Adenosine diphosphate + Phosphorylcholine; enzyme: Choline kinase alpha (CHKA)
9. Cytidine triphosphate + Phosphorylcholine => CDP-Choline + Pyrophosphate; enzyme: Choline-phosphate cytidylyltransferase A (PCYT1A); EC 2.7.7.15
10. CDP-Choline + DG(20:5(5Z,8Z,11Z,14Z,17Z)/20:0/0:0) => Cytidine monophosphate + Hydrogen Ion + PC(20:5(5Z,8Z,11Z,14Z,17Z)/20:0); enzyme: Choline/ethanolaminephosphotransferase 1 (CEPT1)

Proteins
Phosphatidylethanolamine N-methyltransferase (PEMT, Q9UBM1); Phosphatidylserine decarboxylase proenzyme (PISD, Q9UG56); Ethanolamine-phosphate cytidylyltransferase (PCYT2, Q99447); Choline/ethanolaminephosphotransferase 1 (CEPT1, Q9Y6K0); Choline kinase alpha (CHKA, P35790); Choline-phosphate cytidylyltransferase A (PCYT1A, P49585)

Metabolites
Adenosine diphosphate; Adenosine triphosphate; CDP-Choline; CDP-Ethanolamine; Carbon dioxide; Choline; Cytidine monophosphate; Cytidine triphosphate; DG(20:5(5Z,8Z,11Z,14Z,17Z)/20:0/0:0); Ethanolamine; Hydrogen Ion; O-Phosphoethanolamine; PC(20:5(5Z,8Z,11Z,14Z,17Z)/20:0); PE(20:5(5Z,8Z,11Z,14Z,17Z)/20:0); PE-NMe(20:5(5Z,8Z,11Z,14Z,17Z)/20:0); PE-NMe2(20:5(5Z,8Z,11Z,14Z,17Z)/20:0); PS(20:5(5Z,8Z,11Z,14Z,17Z)/20:0); Phosphorylcholine; Pyrophosphate; S-Adenosylhomocysteine; S-Adenosylmethionine

References
PMID 19915674, PMID 22791820, PMID 10893425, PMID 24387990, PMID 24387991, PMID 7918629, PMID 9083101, PMID 14702039